De Novo Triacylglycerol Biosynthesis TG(20:3(8Z,11Z,14Z)/15:0/22:2(13Z,16Z)) (SMP0034972, PW035874)

Organism: Homo sapiens
Category: Metabolic

Summary:
A triglyceride (TG, triacylglycerol, TAG, or triacylglyceride) is an ester derived from glycerol and three fatty acids. Triglycerides are the main constituents of body fat in humans and other animals, as well as vegetable fat. They are also present in the blood to enable the bidirectional transference of adipose fat and blood glucose from the liver, and are a major component of human skin oils. (Wikipedia) De novo biosynthesis of triglycerides is also known as the phosphatidic acid pathway, and it is mainly associated with the liver and adipose tissue. All membrane-localized enzymes are coloured dark green in the image. First, dihydroxyacetone phosphate (or glycerone phosphate) from glycolysis is used by the cytosolic enzyme glycerol-3-phosphate dehydrogenase [NAD(+)] to synthesize sn-glycerol 3-phosphate. Second, the mitochondrial outer membrane enzyme glycerol-3-phosphate acyltransferase esterifies an acyl-group to the sn-1 position of sn-glycerol 3-phosphate to form 1-acyl-sn-glycerol 3-phosphate (lysophosphatidic acid or LPA). The next three steps are localized to the endoplasmic reticulum membrane. The enzyme 1-acyl-sn-glycerol-3-phosphate acyltransferase converts LPA into phosphatidic acid (1,2-diacyl-sn-glycerol 3-phosphate) by esterifying an acyl-group to the sn-2 position of the glycerol backbone. Next, magnesium-dependent phosphatidate phosphatase catalyzes the conversion of phosphatidic acid into diacylglycerol. Last, the enzyme diacylglycerol O-acyltransferase synthesizes triacylglycerol from diacylglycerol and a fatty acyl-CoA.

Proteins:
Glycerol-3-phosphate acyltransferase 1, mitochondrial (GPAM, Q9HCL2); Glycerol-3-phosphate dehydrogenase [NAD(+)], cytoplasmic (GPD1, P21695); 1-acyl-sn-glycerol-3-phosphate acyltransferase alpha (AGPAT1, Q99943); Diacylglycerol O-acyltransferase 1 (DGAT1, O75907); Phosphatidate phosphatase LPIN1 (LPIN1, Q14693)

Metabolites:
Coenzyme A; DG(20:3(8Z,11Z,14Z)/15:0/0:0); Dihomo-gamma-Linolenoyl-CoA; Dihydroxyacetone phosphate; Docosadienoyl-CoA; Glycerol 3-phosphate; Hydrogen Ion; LPA(20:3(8Z,11Z,14Z)/0:0); NAD; NADH; PA(20:3(8Z,11Z,14Z)/15:0); Pentadecanoyl-CoA; Phosphate; TG(20:3(8Z,11Z,14Z)/15:0/22:2(13Z,16Z)); Water

Reactions and transport:
1. NADH + Dihydroxyacetone phosphate + Hydrogen Ion => NAD + Glycerol 3-phosphate; catalyst: Glycerol-3-phosphate dehydrogenase [NAD(+)], cytoplasmic (GPD1)
2. Dihomo-gamma-Linolenoyl-CoA + Glycerol 3-phosphate => Coenzyme A + LPA(20:3(8Z,11Z,14Z)/0:0); catalyst: Glycerol-3-phosphate acyltransferase 1, mitochondrial (GPAM)
3. Pentadecanoyl-CoA + LPA(20:3(8Z,11Z,14Z)/0:0) => Coenzyme A + PA(20:3(8Z,11Z,14Z)/15:0); catalyst: 1-acyl-sn-glycerol-3-phosphate acyltransferase alpha (AGPAT1)
4. Water + PA(20:3(8Z,11Z,14Z)/15:0) => Phosphate + DG(20:3(8Z,11Z,14Z)/15:0/0:0); catalyst: Phosphatidate phosphatase LPIN1 (LPIN1)
5. Docosadienoyl-CoA + DG(20:3(8Z,11Z,14Z)/15:0/0:0) => Coenzyme A + TG(20:3(8Z,11Z,14Z)/15:0/22:2(13Z,16Z)); catalyst: Diacylglycerol O-acyltransferase 1 (DGAT1)

Linked pathways:
Glycolysis via Dihydroxyacetone phosphate

References:
PMID 18238778, PMID 21873652, PMID 16214399, PMID 8944226, PMID 24549054, PMID 7772607, PMID 14702039, PMID 17974005